Valine, leucine and isoleucine degradation in an organism or community that the file does not name
Subsystem of S26_minglc_871_04-11-2021 (andreas-wagner-uzh/community-assembly-2022), a genome-scale metabolic model of an organism or community that the file does not name. It holds 4 reactions.
The model file names no subsystems; reactions are grouped by the subsystem or pathway that their identifiers have in BiGG, VMH, KEGG or MetaCyc, so a group may be only a fragment of its pathway.

reaction | equation | compartment | EC | gene rule | PMID
R02197: L-Isoleucine:oxygen oxidoreductase (deaminating) | H2O + O2 + L-Isoleucine ⇌ NH3 + H2O2 + 3mop | cytosol | - | - | -
R01434: L-Valine:NAD+ oxidoreductase(deaminating) | NADH + NH3 + H+ + 3mob → H2O + NAD + L-Valine | cytosol | - | - | -
R04188: L-3-Amino-isobutanoate:2-oxoglutarate aminotransferase | 2-Oxoglutarate + L-3-Amino-isobutyrate ⇌ L-Glutamate + (2S)-2-methyl-3-oxopropanoate | cytosol | - | - | -
R01088: L-leucine:NAD+ oxidoreductase(deaminating) | H2O + NAD + L-Leucine ⇌ NADH + NH3 + H+ + 4mop | cytosol | - | - | -